One subsystem of SRR9220769.asm1 (Gibbons-Lab/2021_microbiome_course_data), a genome-scale metabolic model of an organism or community that the file does not name: 104 reactions and 90 genes.
The model file names no subsystems; reactions are grouped by the subsystem or pathway that their identifiers have in BiGG, VMH, KEGG or MetaCyc, so a group may be only a fragment of its pathway.

1. S-Propane-1,2-diol facilitated transport
   (S)-Propane-1,2-diol [extracellular space] <-> (S)-Propane-1,2-diol [cytosol]
   Genes: k141_17_54

2. Alpha-amylase (periplasm)
   1,4-alpha-D-glucan -> Maltohexaose  (periplasm)
   Genes: k141_12_180

3. Arbutin 6-phosphate glucohydrolase, EC 3.2.1.86
   Arbutin 6-phosphate + H2O -> D-Glucose 6-phosphate + Hydroquinone  (cytosol)
   Genes: k141_0_186 or k141_0_187 or (k141_0_186 and k141_0_187)

4. Phosphoglucomutase, EC 5.4.2.2, 5.4.2.5, 5.4.2.8
   D-Glucose 1-phosphate <-> D-Glucose 6-phosphate  (cytosol)
   Genes: k141_0_183 or k141_23_6 or k141_50_21 or k141_9_100

5. N-acetylmuramate 6-phosphate hydrolase, EC 4.2.1.126
   N-acetylmuramate 6-phosphate + H2O -> N-Acetyl-D-glucosamine 6-phosphate + D-Lactate  (cytosol)
   Genes: k141_23_294

6. N-acetylglucosamine-6-phosphate deacetylase, EC 3.5.1.25
   N-Acetyl-D-glucosamine 6-phosphate + H2O -> Acetate + D-Glucosamine 6-phosphate  (cytosol)
   Genes: k141_48_6

7. Glucosamine-6-phosphate deaminase, EC 3.5.99.6
   D-Glucosamine 6-phosphate + H2O -> D-Fructose 6-phosphate + Ammonium  (cytosol)
   Genes: k141_47_21

8. Allulose 6-phosphate epimerase, EC 5.1.3.-
   Allulose 6-phosphate <-> D-Fructose 6-phosphate  (cytosol)
   Genes: k141_23_104

9. D-fructose 6-phosphate phosphatase
   D-Fructose 6-phosphate + H2O -> D-Fructose + Phosphate  (cytosol)
   Genes: k141_28_16 or k141_3_95

10. Hexokinase (D-fructose:ATP), EC 2.7.1.1, 2.7.1.4
   ATP + D-Fructose -> ADP + D-Fructose 6-phosphate + H+  (cytosol)
   Genes: k141_17_5 or k141_23_161 or k141_23_57 or k141_3_140

11. Mannose-6-phosphate isomerase, EC 5.3.1.8
   D-Mannose 6-phosphate <-> D-Fructose 6-phosphate  (cytosol)
   Genes: k141_23_160

12. Sorbitol-6-phosphate dehydrogenase, EC 1.1.1.140
   Nicotinamide adenine dinucleotide + D-Sorbitol 6-phosphate <-> D-Fructose 6-phosphate + H+ + Nicotinamide adenine dinucleotide - reduced  (cytosol)
   Genes: k141_12_38 or k141_43_40

13. N-acetylmannosamine 6-phosphate epimerase, EC 5.1.3.9
   N-Acetyl-D-mannosamine 6-phosphate <-> N-Acetyl-D-glucosamine 6-phosphate  (cytosol)
   Genes: k141_23_241

14. Adenosine hydrolase, EC 3.2.2.1, 3.2.2.7, 3.2.2.8
   Adenosine + H2O -> Adenine + D-Ribose  (cytosol)
   Genes: k141_3_118

15. Ribokinase, EC 2.7.1.15
   ATP + D-Ribose -> ADP + H+ + Alpha-D-Ribose 5-phosphate  (cytosol)
   Genes: k141_23_161 or k141_39_33

16. Phosphopentomutase, EC 5.4.2.2, 5.4.2.7
   Alpha-D-Ribose 1-phosphate <-> Alpha-D-Ribose 5-phosphate  (cytosol)
   Genes: k141_0_183 or k141_23_6 or k141_43_134 or k141_50_21

17. Ribose 5-phosphate phosphatase
   H2O + Alpha-D-Ribose 5-phosphate -> Phosphate + D-Ribose  (cytosol)
   Genes: k141_28_16 or k141_3_95

18. Alcohol dehydrogenase (butanol), EC 1.1.1.-
   Butanol + Nicotinamide adenine dinucleotide <-> Butanal + H+ + Nicotinamide adenine dinucleotide - reduced  (cytosol)
   Genes: k141_9_55

19. Aldehyde dehydrogenase (butanal, NAD)
   Butanal + H2O + Nicotinamide adenine dinucleotide -> Butyrate (n-C4:0) + 2 H+ + Nicotinamide adenine dinucleotide - reduced  (cytosol)
   Genes: k141_17_42

20. Aldehyde dehydrogenase (phenylacetaldehyde, NAD), EC 1.2.1.39, 1.2.1.5
   H2O + Nicotinamide adenine dinucleotide + Phenylacetaldehyde <-> 2 H+ + Nicotinamide adenine dinucleotide - reduced + Phenylacetic acid  (cytosol)
   Genes: k141_17_42

21. Phenylacetate-CoA ligase, EC 6.2.1.30
   ATP + Coenzyme A + Phenylacetic acid -> AMP + Phenylacetyl-CoA + Diphosphate  (cytosol)

22. Allose kinase, EC 2.7.1.55
   D-Allose + ATP -> ADP + D-Allose 6-phosphate + H+  (cytosol)

23. Allose 6-phosphate isomerase, EC 5.3.1.6
   D-Allose 6-phosphate <-> Allulose 6-phosphate  (cytosol)
   Genes: k141_0_43

24. Allantoate amidohydrolase, EC 3.5.3.9
   Allantoate + 2 H2O + 2 H+ -> CO2 + 2 Ammonium + (-)-Ureidoglycolate  (cytosol)

25. N-acetyl-D-mannosamine kinase, EC 2.7.1.60
   N-Acetyl-D-mannosamine + ATP -> N-Acetyl-D-mannosamine 6-phosphate + ADP + H+  (cytosol)
   Genes: k141_3_140 or k141_6_85

26. L-fucose isomerase, EC 5.3.1.3
   D Arabinose <-> D-Ribulose  (cytosol)
   Genes: k141_23_107

27. Arginine deiminase, EC 3.5.3.6
   L-Arginine + H2O -> L-Citrulline + Ammonium  (cytosol)
   Genes: k141_6_108

28. L-ascorbate 6-phosphate lactonase, EC 3.1.1.-
   L-ascorbate-6-phosphate + H2O -> 3-keto-L-gulonate-6-phosphate + H+  (cytosol)
   Genes: k141_48_8

29. 3-keto-L-gulonate 6-phosphate decarboxylase, EC 4.1.1.85
   3-keto-L-gulonate-6-phosphate + H+ -> CO2 + L-Xylulose 5-phosphate  (cytosol)
   Genes: k141_48_12

30. L-xylulose 5-phosphate 3-epimerase, EC 5.-.-.-, 5.1.3.22
   L-Xylulose 5-phosphate -> L-Ribulose 5-phosphate  (cytosol)
   Genes: k141_48_13

31. L-ribulose-phosphate 4-epimerase, EC 5.1.3.4
   L-Ribulose 5-phosphate <-> D-Xylulose 5-phosphate  (cytosol)
   Genes: k141_26_22 or k141_48_14

32. 6-phospho-beta-glucosidase
   6-Phospho-beta-D-glucosyl-(1,4)-D-glucose + H2O -> D-Glucose 6-phosphate + D-Glucose  (cytosol)
   Genes: k141_0_186 or k141_0_187 or k141_37_31

33. Cytidine hydrolase, EC 3.2.2.3, 3.2.2.8
   Cytidine + H2O -> Cytosine + D-Ribose  (cytosol)
   Genes: k141_3_118

34. 2,3-diaminopropionate amonnia lyase, EC 4.3.1.15
   2,3-diaminopropionate + H2O + H+ -> 2 Ammonium + Pyruvate  (cytosol)

35. Diacetylchitobiose-6-phosphate hydrolase
   Diacetylchitobiose-6-phosphate + H2O -> N-Acetyl-D-glucosamine 6-phosphate + N-Acetyl-D-glucosamine  (cytosol)
   Genes: k141_0_187

36. Dihydroxyacetone phosphotransferase, EC 2.7.1.121
   Dihydroxyacetone + Phosphoenolpyruvate -> Dihydroxyacetone phosphate + Pyruvate  (cytosol)
   Genes: (k141_9_89 and k141_9_90) or (k141_7_23 and k141_7_24 and k141_9_89 and k141_9_90) or (k141_7_23 and k141_7_24 and k141_9_88 and k141_9_89 and k141_9_90)

37. L-fuculose 1-phosphate aldolase, EC 4.1.2.17
   L-Fuculose 1-phosphate <-> Dihydroxyacetone phosphate + L-Lactaldehyde  (cytosol)
   Genes: k141_23_106

38. Glycerol-3-phosphate dehydrogenase (NADP), EC 1.1.1.94
   Glycerol 3-phosphate + Nicotinamide adenine dinucleotide phosphate <-> Dihydroxyacetone phosphate + H+ + Nicotinamide adenine dinucleotide phosphate - reduced  (cytosol)
   Genes: k141_37_79 or k141_3_166

39. Rhamnulose-1-phosphate aldolase, EC 4.1.2.19
   L-Rhamnulose 1-phosphate <-> Dihydroxyacetone phosphate + L-Lactaldehyde  (cytosol)
   Genes: k141_23_108

40. Tagatose-bisphosphate aldolase, EC 4.1.2.40
   D-Tagatose 1,6-biphosphate <-> Dihydroxyacetone phosphate + Glyceraldehyde 3-phosphate  (cytosol)
   Genes: k141_23_222 or k141_3_20 or k141_43_117

41. Glyceraldehyde-3-phosphate phosphatase
   Glyceraldehyde 3-phosphate + H2O -> D-Glyceraldehyde + Phosphate  (cytosol)
   Genes: k141_28_16

42. Alcohol dehydrogenase (glycerol), EC 1.1.1.21, 1.1.1.72
   D-Glyceraldehyde + H+ + Nicotinamide adenine dinucleotide - reduced <-> Glycerol + Nicotinamide adenine dinucleotide  (cytosol)
   Genes: k141_23_331 or k141_9_21 or k141_9_55

43. Glycerol kinase, EC 2.7.1.30
   ATP + Glycerol -> ADP + Glycerol 3-phosphate + H+  (cytosol)
   Genes: k141_17_56 or k141_26_110

44. Glycerol-3-phosphatase, EC 3.1.3.2, 3.1.3.21
   Glycerol 3-phosphate + H2O -> Glycerol + Phosphate  (cytosol)
   Genes: k141_37_103

45. Lactaldehyde dehydrogenase, EC 1.2.1.22
   H2O + L-Lactaldehyde + Nicotinamide adenine dinucleotide -> 2 H+ + L-Lactate + Nicotinamide adenine dinucleotide - reduced  (cytosol)
   Genes: k141_17_42

46. Deoxyribokinase, EC 2.7.1.15
   ATP + Deoxyribose -> 2-Deoxy-D-ribose 5-phosphate + ADP + H+  (cytosol)
   Genes: k141_23_161 or k141_39_33

47. Deoxyribose-phosphate aldolase, EC 4.1.2.4
   2-Deoxy-D-ribose 5-phosphate -> Acetaldehyde + Glyceraldehyde 3-phosphate  (cytosol)
   Genes: k141_43_140

48. Aldehyde dehydrogenase (acetaldehyde, NAD), EC 1.2.1.3, 1.2.1.5
   Acetaldehyde + H2O + Nicotinamide adenine dinucleotide -> Acetate + 2 H+ + Nicotinamide adenine dinucleotide - reduced  (cytosol)
   Genes: k141_17_42

49. Aldehyde dehydrogenase (acetaldehyde, NADP), EC 1.2.1.-, 1.2.1.4, 1.2.1.5
   Acetaldehyde + H2O + Nicotinamide adenine dinucleotide phosphate -> Acetate + 2 H+ + Nicotinamide adenine dinucleotide phosphate - reduced  (cytosol)
   Genes: k141_12_228 or k141_17_42

50. Phosphopentomutase 2 (deoxyribose), EC 5.4.2.7
   2-Deoxy-D-ribose 1-phosphate <-> 2-Deoxy-D-ribose 5-phosphate  (cytosol)
   Genes: k141_43_134

51. D-fructose 1-phosphate phosphatase
   D-Fructose 1-phosphate + H2O -> D-Fructose + Phosphate  (cytosol)
   Genes: k141_28_16 or k141_3_95

52. L-fucose isomerase, EC 5.3.1.3
   L-Fucose <-> L-fuculose  (cytosol)
   Genes: k141_23_107

53. L-fuculokinase, EC 2.7.1.51
   ATP + L-fuculose -> ADP + L-Fuculose 1-phosphate + H+  (cytosol)

54. Beta-fructofuranosidase, EC 3.2.1.26
   H2O + Sucrose 6-phosphate -> D-Fructose + D-Glucose 6-phosphate  (cytosol)
   Genes: k141_39_84

55. Fructose-1-phosphate kinase, EC 2.7.1.56
   ATP + D-Fructose 1-phosphate -> ADP + D-Fructose 1,6-bisphosphate + H+  (cytosol)
   Genes: k141_23_21 or k141_23_223 or k141_39_33

56. A-galactosidase (melibiose), EC 3.2.1.22
   H2O + Melibiose -> D-Galactose + D-Glucose  (cytosol)
   Genes: k141_12_180 or k141_23_43

57. Galactokinase, EC 2.7.1.6
   ATP + D-Galactose <-> ADP + Alpha-D-Galactose 1-phosphate + H+  (cytosol)
   Genes: k141_50_42 or k141_9_60

58. Gamma-glutamyl-gamma-aminobutyric acid hydrolase, EC 3.5.1.94
   Gamma-glutamyl-gamma aminobutyric acid + H2O -> 4-Aminobutanoate + L-Glutamate  (cytosol)
   Genes: k141_3_81

59. Gamma glutamyl putrescine synthase, EC 6.3.1.11
   ATP + L-Glutamate + Putrescine -> ADP + Gamma-glutamyl-putrescine + H+ + Phosphate  (cytosol)
   Genes: k141_3_9

60. Gamma glutamyl putrescine oxidase
   Gamma-glutamyl-putrescine + H2O + O2 -> Gamma-glutamyl-gamma-butyraldehyde + Hydrogen peroxide + Ammonium  (cytosol)

61. Galactitol-1-phosphate dehydrogenase, EC 1.1.1.251
   Galactitol 1-phosphate + Nicotinamide adenine dinucleotide <-> H+ + Nicotinamide adenine dinucleotide - reduced + D-Tagatose 6-phosphate  (cytosol)
   Genes: k141_39_12

62. Phosphofructokinase, EC 2.7.1.11, 2.7.1.144, 2.7.1.56
   ATP + D-Tagatose 6-phosphate -> ADP + H+ + D-Tagatose 1,6-biphosphate  (cytosol)
   Genes: k141_23_21 or k141_23_223 or k141_7_67

63. 3-hydroxyadipyl-CoA dehydrogenase (NAD+), EC 1.1.1.157, 1.1.1.35
   (3S)-3-Hydroxyadipyl-CoA + Nicotinamide adenine dinucleotide <-> H+ + Nicotinamide adenine dinucleotide - reduced + 3-Oxoadipyl-CoA  (cytosol)

64. Hydroxypyruvate reductase (NADH), EC 1.1.1.26, 1.1.1.29, 1.1.1.81
   H+ + Hydroxypyruvate + Nicotinamide adenine dinucleotide - reduced -> (R)-Glycerate + Nicotinamide adenine dinucleotide  (cytosol)
   Genes: k141_12_121 or k141_26_13 or k141_39_13 or k141_44_7

65. Tartronate semialdehyde reductase, EC 1.1.1.60
   2-Hydroxy-3-oxopropanoate + H+ + Nicotinamide adenine dinucleotide - reduced <-> (R)-Glycerate + Nicotinamide adenine dinucleotide  (cytosol)
   Genes: k141_7_27

66. Myo-Inositol:oxygen oxidoreductase, EC 1.13.99.1
   Myo-Inositol + O2 <-> D-Glucuronate + H2O + H+  (cytosol)

67. Glucuronate isomerase (D-glucuronate), EC 5.3.1.12
   D-Glucuronate <-> D-Fructuronate  (cytosol)

68. Mannonate oxidoreductase, EC 1.1.1.57
   D-Mannonate + Nicotinamide adenine dinucleotide <-> D-Fructuronate + H+ + Nicotinamide adenine dinucleotide - reduced  (cytosol)

69. B-galactosidase, EC 3.2.1.108, 3.2.1.23
   H2O + Lactose -> D-Galactose + D-Glucose  (cytosol)
   Genes: k141_23_44 or k141_23_55

70. B-galactosidase, EC 3.2.1.108, 3.2.1.23
   H2O + Lactose -> D-Galactose + D-Glucose  (periplasm)
   Genes: k141_23_55

71. 2-O-alpha-mannosyl-6-phosphate-D-glycerate hydrolase, EC 3.2.1.170
   H2O + 2(alpha-D-Mannosyl-6-phosphate)-D-glycerate -> (R)-Glycerate + D-Mannose 6-phosphate  (cytosol)
   Genes: k141_17_6

72. Mannose 6-phosphate phosphatase
   H2O + D-Mannose 6-phosphate -> D-Mannose + Phosphate  (cytosol)
   Genes: k141_28_16 or k141_3_95

73. Hexokinase (D-mannose:ATP), EC 2.7.1.1, 2.7.1.7
   ATP + D-Mannose -> ADP + H+ + D-Mannose 6-phosphate  (cytosol)
   Genes: k141_3_140

74. Phosphomannomutase, EC 5.4.2.8
   D-Mannose 1-phosphate <-> D-Mannose 6-phosphate  (cytosol)
   Genes: k141_0_183 or k141_23_6 or k141_50_21

75. Maltodextrin glucosidase (maltoheptaose), EC 3.2.1.20
   H2O + Maltoheptaose -> D-Glucose + Maltohexaose  (cytosol)
   Genes: k141_12_180 or k141_21_68

76. Maltodextrin glucosidase (maltohexaose), EC 3.2.1.20
   H2O + Maltohexaose -> D-Glucose + Maltopentaose  (cytosol)
   Genes: k141_12_180 or k141_21_68

77. Maltodextrin glucosidase (maltopentaose), EC 3.2.1.20, 3.2.1.74
   H2O + Maltopentaose -> D-Glucose + Maltotetraose  (cytosol)
   Genes: k141_12_180 or k141_21_68

78. Maltodextrin glucosidase (maltotetraose)
   H2O + Maltotetraose -> D-Glucose + Maltotriose  (cytosol)
   Genes: k141_12_180 or k141_21_68

79. Maltodextrin glucosidase (maltotriose), EC 3.2.1.20
   H2O + Maltotriose -> D-Glucose + Maltose  (cytosol)
   Genes: k141_12_180 or k141_21_68

80. Maltose trehalose isomerase, EC 5.4.99.16
   Trehalose <-> Maltose  (cytosol)
   Genes: k141_21_68 or k141_9_128

81. D-mannonate hydrolyase, EC 4.2.1.8
   D-Mannonate -> 2-Dehydro-3-deoxy-D-gluconate + H2O  (cytosol)

82. 2-dehydro-3-deoxygluconokinase, EC 2.7.1.178, 2.7.1.45
   2-Dehydro-3-deoxy-D-gluconate + ATP -> 2-Dehydro-3-deoxy-D-gluconate 6-phosphate + ADP + H+  (cytosol)
   Genes: k141_23_255

83. 2-Oxobutanoate formate lyase, EC 2.3.1.54
   2-Oxobutanoate + Coenzyme A -> Formate + Propanoyl-CoA  (cytosol)
   Genes: k141_39_129 or k141_39_130 or (k141_39_129 and k141_39_130)

84. Propanoyl-CoA:NADP+ 2-oxidoreductase, EC 1.3.1.-, 1.3.1.84
   Nicotinamide adenine dinucleotide phosphate + Propanoyl-CoA <-> H+ + Nicotinamide adenine dinucleotide phosphate - reduced + Propenoyl-CoA  (cytosol)
   Genes: k141_23_331

85. Phosphate acetyltransferase, EC 2.3.1.222, 2.3.1.8
   Phosphate + Propanoyl-CoA -> Coenzyme A + Propanoyl phosphate  (cytosol)
   Genes: k141_23_313

86. Propionate kinase, EC 2.7.2.15
   ADP + Propanoyl phosphate <-> ATP + Propionate (n-C3:0)  (cytosol)
   Genes: k141_46_3

87. Phosphoglycolate phosphatase, EC 3.1.3.18
   2-Phosphoglycolate + H2O -> Glycolate + Phosphate  (cytosol)
   Genes: k141_28_16 or k141_37_103 or k141_9_100

88. Glycolate oxidase
   Glycolate + Ubiquinone-8 -> Glyoxylate + Ubiquinol-8  (cytosol)
   Genes: k141_3_66

89. Glycolate oxidase
   Glycolate + Menaquinone 8 -> Glyoxylate + Menaquinol 8  (cytosol)
   Genes: k141_3_66

90. Glycolate oxidase
   2-Demethylmenaquinone 8 + Glycolate -> 2-Demethylmenaquinol 8 + Glyoxylate  (cytosol)
   Genes: k141_3_66

91. Propane-1,2-diol:NADP+ 1-oxidoreductase, EC 1.1.1
   H+ + D-Lactaldehyde + Nicotinamide adenine dinucleotide phosphate - reduced -> (R)-Propane-1,2-diol + Nicotinamide adenine dinucleotide phosphate  (cytosol)
   Genes: k141_39_51 or k141_6_122

92. L-rhamnose isomerase, EC 5.3.1.14
   L-Rhamnose <-> L-Rhamnulose  (cytosol)

93. Rhamnulokinase, EC 2.7.1.5
   ATP + L-Rhamnulose -> ADP + H+ + L-Rhamnulose 1-phosphate  (cytosol)
   Genes: k141_23_108

94. Ribulose-5-Phosphate Phosphatase
   H2O + D-Ribulose 5-phosphate -> Phosphate + D-Ribulose  (cytosol)
   Genes: k141_28_16

95. Sucrose hydrolyzing enzyme, EC 2.4.1.10, 2.4.1.4, 2.4.1.9, 3.2.1.10, 3.2.1.20, 3.2.1.26, 3.2.1.48
   H2O + Sucrose -> D-Fructose + D-Glucose  (cytosol)
   Genes: k141_12_136 or k141_21_68 or k141_39_84

96. Trehalose-6-phosphate hydrolase, EC 3.2.1.122, 3.2.1.93
   H2O + Alpha,alpha'-Trehalose 6-phosphate -> D-Glucose 6-phosphate + D-Glucose  (cytosol)
   Genes: k141_21_68 or k141_9_128

97. UDP-N-acetyl-D-glucosamine pyrophosphohydrolase (periplasm), EC 3.6.1.45
   H2O + UDP-N-acetyl-D-glucosamine -> N-Acetyl-D-glucosamine 1-phosphate + 2 H+ + UMP  (periplasm)
   Genes: k141_23_267

98. N-acetyl-D-glucosamine 1-phosphatase (periplasm), EC 3.1.3.10
   N-Acetyl-D-glucosamine 1-phosphate + H2O -> N-Acetyl-D-glucosamine + Phosphate  (periplasm)

99. UDPglucose 4-epimerase, EC 5.1.3.2
   UDPglucose <-> UDPgalactose  (cytosol)
   Genes: k141_0_166 or k141_44_16 or k141_6_91

100. Uridine hydrolase, EC 3.2.2.3
   H2O + Uridine -> D-Ribose + Uracil  (cytosol)
   Genes: k141_3_118

101. Xylulokinase, EC 2.7.1.17
   ATP + D-Xylulose -> ADP + H+ + D-Xylulose 5-phosphate  (cytosol)
   Genes: k141_26_110

102. 5-dehydro-D-gluconate reductase, EC 1.1.1.69
   5-Dehydro-D-gluconate + H+ + Nicotinamide adenine dinucleotide phosphate - reduced -> D-Gluconate + Nicotinamide adenine dinucleotide phosphate  (cytosol)
   Genes: k141_6_133

103. 5-keto-D-gluconate 5-reductase
   D-Gluconate + Nicotinamide adenine dinucleotide <-> 5-Dehydro-D-gluconate + H+ + Nicotinamide adenine dinucleotide - reduced  (cytosol)
   Genes: k141_6_133

104. Gluconokinase, EC 2.7.1.12
   ATP + D-Gluconate -> 6-Phospho-D-gluconate + ADP + H+  (cytosol)
   Genes: k141_26_110

Subsystem: Alternate Carbon Metabolism